Gordonibacter pamelaeae 7-10-1-bT, DSM 19378 (opencobra/cobratoolbox): Purine catabolism
Organism: Gordonibacter pamelaeae
11 reactions and 5 genes.

1. 5aizc decarboxylase (5AIZCDC)
   5-amino-1-(5-phospho-D-ribosyl)imidazole-4-carboxylate + H+ → 5-amino-1-(5-phospho-D-ribosyl)imidazole + CO2  (cytosol)
   Genes: 657308.3.peg.805

2. R06605 (unclear reaction, KEGG) (ALLTNRS)
   5-Hydroxy-2-oxo-4-ureido-2,5-dihydro-1H-imidazole-5-carboxylate + H+ → (R)-Allantoin + CO2  (cytosol)

3. 2-oxo-4-hydroxy-4-carboxy-5-ureidoimidazoline decarboxylase (ALLTNS)
   5-Hydroxy-2-oxo-4-ureido-2,5-dihydro-1H-imidazole-5-carboxylate + H+ → Allantoin + CO2  (cytosol)

4. RE3352C
   5-Hydroxyisourate + H2O ⇌ Allantoin + CO2  (cytosol)

5. 5-Nucleotidase (IMP) (NTD11), EC 3.1.3.5, 3.1.3.99
   H2O + IMP → Inosine + phosphate  (cytosol)
   Genes: 657308.3.peg.2242

6. Purine-Nucleoside Phosphorylase (Inosine) (PUNP5), EC 2.4.2.1, 2.4.2.15
   Inosine + phosphate ⇌ Hypoxanthine + alpha-D-Ribose 1-phosphate  (cytosol)
   Genes: 657308.3.peg.2280

7. Purine-Nucleoside Phosphorylase (Deoxyinosine) (PUNP6), EC 2.4.2.1, 2.4.2.4
   Deoxyinosine + phosphate ⇌ 2-Deoxy-D-ribose 1-phosphate + Hypoxanthine  (cytosol)
   Genes: 657308.3.peg.2280

8. Purine-Nucleoside Phosphorylase (Deoxyadenosine) (PUNP2), EC 2.4.2.1
   2-deoxyadenosine + phosphate ⇌ 2-Deoxy-D-ribose 1-phosphate + Adenine  (cytosol)
   Genes: 657308.3.peg.2280

9. Purine-Nucleoside Phosphorylase (Deoxyguanosine) (PUNP4), EC 2.4.2.1, 2.4.2.4
   Deoxyguanosine + phosphate ⇌ 2-Deoxy-D-ribose 1-phosphate + Guanine  (cytosol)
   Genes: 657308.3.peg.2280

10. Purine-Nucleoside Phosphorylase (Guanosine) (PUNP3), EC 2.4.2.1, 2.4.2.15
   Guanosine + phosphate ⇌ Guanine + alpha-D-Ribose 1-phosphate  (cytosol)
   Genes: 657308.3.peg.2280

11. Xanthine phosphoribosyltransferase, reversible (XPPTr)
   Diphosphate + Xanthosine 5-phosphate ⇌ 5-Phospho-alpha-D-ribose 1-diphosphate + Xanthine  (cytosol)
   Genes: 657308.3.peg.1105 or 657308.3.peg.2191